Inositol phosphate metabolism in Lactococcus raffinolactis 4877
Subsystem of AGORA 1.03 Lactococcus raffinolactis 4877, a genome-scale metabolic model of Lactococcus raffinolactis 4877. It holds 4 reactions and 2 genes.

1. Myo-Inositol 1-Phosphatase, EC 3.1.3.25
   H2O + 1D-myo-inositol 1-phosphate(2-) → myo-inositol + phosphate  (cytosol)
   Genes: g.25584.CDS.1673

2. inositol 2 dehydrogenase, EC 1.1.1.18
   myo-inositol + NAD+ → 2-Inosose + H+ + NADH  (cytosol)
   Genes: g.25584.CDS.1412

3. Myo-Inositol 3-Phosphatase, EC 3.1.3.25
   H2O + 1D-myo-inositol 3-phosphate(2-) → myo-inositol + phosphate  (cytosol)
   Genes: g.25584.CDS.1673

4. Myo-Inositol 4-Phosphatase, EC 3.1.3.25
   H2O + 1D-myo-inositol 4-phosphate(2-) → myo-inositol + phosphate  (cytosol)
   Genes: g.25584.CDS.1673

Genes: g.25584.CDS.1412, g.25584.CDS.1673